# Biosynthesis of amino acids - Glaesserella parasuis SH03
KEGG pathway hpas01230
Organism: Glaesserella parasuis SH03 (Prokaryotes > Bacteria > other Gammaproteobacteria > Glaesserella)
Projected from a reference pathway through KEGG orthologs, so not all of it need apply to this organism.
Class: Pathway map

[Valine/isoleucine biosynthesis, pyruvate => valine / 2-oxobutanoate => isoleucine (module M00019, complete in this genome)]
1) Pyruvate => (S)-2-Acetolactate. (S)-2-Acetolactate + CO2 <=> 2 Pyruvate (R00226, EC 2.2.1.6). Catalysed by acetolactate synthase I/II/III large subunit: JL26_05320, JL26_05970; acetolactate synthase I/III small subunit: ilvH (JL26_05975); acetolactate synthase II small subunit: JL26_05315.
2) (S)-2-Acetolactate <=> 3-Hydroxy-3-methyl-2-oxobutanoic acid (R05071, EC 1.1.1.86). Catalysed by ketol-acid reductoisomerase: JL26_10735.
3) 3-Hydroxy-3-methyl-2-oxobutanoic acid => (R)-2,3-Dihydroxy-3-methylbutanoate. (R)-2,3-Dihydroxy-3-methylbutanoate + NADP+ <=> 3-Hydroxy-3-methyl-2-oxobutanoic acid + NADPH + H+ (R04440, EC 1.1.1.86). Catalysed by ketol-acid reductoisomerase: JL26_10735.
* Alternative to steps 2-3: (S)-2-Acetolactate => (R)-2,3-Dihydroxy-3-methylbutanoate. (R)-2,3-Dihydroxy-3-methylbutanoate + NADP+ <=> (S)-2-Acetolactate + NADPH + H+ (R04439, EC 1.1.1.86). Catalysed by ketol-acid reductoisomerase: JL26_10735.
4) (R)-2,3-Dihydroxy-3-methylbutanoate => 3-Methyl-2-oxobutanoic acid. (R)-2,3-Dihydroxy-3-methylbutanoate <=> 3-Methyl-2-oxobutanoic acid + H2O (R04441, EC 4.2.1.9). Catalysed by dihydroxy-acid dehydratase: JL26_02295.
5) 3-Methyl-2-oxobutanoic acid <=> L-Valine. L-Valine + 2-Oxoglutarate <=> 3-Methyl-2-oxobutanoic acid + L-Glutamate (R01214, EC 2.6.1.42). Catalysed by branched-chain amino acid aminotransferase: JL26_07050.
6) New starting compound: 2-Oxobutanoate => (S)-2-Aceto-2-hydroxybutanoate. Pyruvate + 2-Oxobutanoate <=> (S)-2-Aceto-2-hydroxybutanoate + CO2 (R08648, EC 2.2.1.6). Catalysed by acetolactate synthase I/II/III large subunit: JL26_05320, JL26_05970; acetolactate synthase I/III small subunit: ilvH; acetolactate synthase II small subunit: JL26_05315.
7) (S)-2-Aceto-2-hydroxybutanoate <=> (R)-3-Hydroxy-3-methyl-2-oxopentanoate (R05069, EC 1.1.1.86). Catalysed by ketol-acid reductoisomerase: JL26_10735.
8) (R)-3-Hydroxy-3-methyl-2-oxopentanoate => (R)-2,3-Dihydroxy-3-methylpentanoate. (R)-2,3-Dihydroxy-3-methylpentanoate + NADP+ <=> (R)-3-Hydroxy-3-methyl-2-oxopentanoate + NADPH + H+ (R05068, EC 1.1.1.86). Catalysed by ketol-acid reductoisomerase: JL26_10735.
9) (R)-2,3-Dihydroxy-3-methylpentanoate => (S)-3-Methyl-2-oxopentanoic acid. (R)-2,3-Dihydroxy-3-methylpentanoate <=> (S)-3-Methyl-2-oxopentanoic acid + H2O (R05070, EC 4.2.1.9). Catalysed by dihydroxy-acid dehydratase: JL26_02295.
10) (S)-3-Methyl-2-oxopentanoic acid <=> L-Isoleucine. L-Isoleucine + 2-Oxoglutarate <=> (S)-3-Methyl-2-oxopentanoic acid + L-Glutamate (R02199, EC 2.6.1.42). Catalysed by branched-chain amino acid aminotransferase: JL26_07050.

[Methionine biosynthesis, aspartate => homoserine => methionine (module M00017, complete in this genome)]
1) L-Aspartate => 4-Phospho-L-aspartate. ATP + L-Aspartate <=> ADP + 4-Phospho-L-aspartate (R00480, EC 2.7.2.4). Catalysed by bifunctional aspartokinase / homoserine dehydrogenase 1: thrA (JL26_11010).
2) 4-Phospho-L-aspartate => L-Aspartate 4-semialdehyde. L-Aspartate 4-semialdehyde + Orthophosphate + NADP+ <=> 4-Phospho-L-aspartate + NADPH + H+ (R02291, EC 1.2.1.11). Catalysed by aspartate-semialdehyde dehydrogenase: JL26_01650.
3) L-Aspartate 4-semialdehyde => L-Homoserine. L-Homoserine + NAD+ <=> L-Aspartate 4-semialdehyde + NADH + H+ (R01773, EC 1.1.1.3). Catalysed by bifunctional aspartokinase / homoserine dehydrogenase 1: thrA. Alternatively: L-Homoserine + NADP+ <=> L-Aspartate 4-semialdehyde + NADPH + H+ (R01775, EC 1.1.1.3). Catalysed by bifunctional aspartokinase / homoserine dehydrogenase 1: thrA.
4) L-Homoserine => O-Succinyl-L-homoserine. Succinyl-CoA + L-Homoserine <=> CoA + O-Succinyl-L-homoserine (R01777, EC 2.3.1.46). Catalysed by homoserine O-acetyltransferase/O-succinyltransferase: JL26_05390.
5) O-Succinyl-L-homoserine => L-Cystathionine. O-Succinyl-L-homoserine + L-Cysteine <=> L-Cystathionine + Succinate (R03260, EC 2.5.1.48). Catalysed by cystathionine gamma-synthase: JL26_06255.
6) From the product of step 3: L-Homoserine => O-Phospho-L-homoserine. ATP + L-Homoserine <=> ADP + O-Phospho-L-homoserine (R01771, EC 2.7.1.39). Catalysed by homoserine kinase: JL26_11005.
7) O-Phospho-L-homoserine => L-Cystathionine. Reaction R13363. No gene is listed for this step.
8) L-Cystathionine => L-Homocysteine. L-Cystathionine + H2O <=> L-Homocysteine + Ammonia + Pyruvate (R01286, EC 4.4.1.13). Catalysed by cysteine-S-conjugate beta-lyase: JL26_05935.
9) L-Homocysteine => L-Methionine. 5-Methyltetrahydropteroyltri-L-glutamate + L-Homocysteine <=> Tetrahydropteroyltri-L-glutamate + L-Methionine (R04405, EC 2.1.1.14). Catalysed by 5-methyltetrahydropteroyltriglutamate--homocysteine methyltransferase: JL26_07305.

[Shikimate pathway, phosphoenolpyruvate + erythrose-4P => chorismate (module M00022, complete in this genome)]
1) Phosphoenolpyruvate + D-Erythrose 4-phosphate => 2-Dehydro-3-deoxy-D-arabino-heptonate 7-phosphate. Phosphoenolpyruvate + D-Erythrose 4-phosphate + H2O <=> 2-Dehydro-3-deoxy-D-arabino-heptonate 7-phosphate + Orthophosphate (R01826, EC 2.5.1.54). Catalysed by 3-deoxy-7-phosphoheptulonate synthase: JL26_04415, JL26_10995.
2) 2-Dehydro-3-deoxy-D-arabino-heptonate 7-phosphate => 3-Dehydroquinate. 2-Dehydro-3-deoxy-D-arabino-heptonate 7-phosphate <=> 3-Dehydroquinate + Orthophosphate (R03083, EC 4.2.3.4). Catalysed by 3-dehydroquinate synthase: JL26_06210.
3) 3-Dehydroquinate => 3-Dehydroshikimate. 3-Dehydroquinate <=> 3-Dehydroshikimate + H2O (R03084, EC 4.2.1.10). Catalysed by 3-dehydroquinate dehydratase II: JL26_10925.
4) 3-Dehydroshikimate => Shikimate. Shikimate + NADP+ <=> 3-Dehydroshikimate + NADPH + H+ (R02413, EC 1.1.1.25). Catalysed by shikimate dehydrogenase: JL26_11465.
5) Shikimate => Shikimate 3-phosphate. ATP + Shikimate <=> ADP + Shikimate 3-phosphate (R02412, EC 2.7.1.71). Catalysed by shikimate kinase: aroK (JL26_06205).
6) Shikimate 3-phosphate => 5-O-(1-Carboxyvinyl)-3-phosphoshikimate. Phosphoenolpyruvate + Shikimate 3-phosphate <=> Orthophosphate + 5-O-(1-Carboxyvinyl)-3-phosphoshikimate (R03460, EC 2.5.1.19). Catalysed by 3-phosphoshikimate 1-carboxyvinyltransferase: JL26_04240.
7) 5-O-(1-Carboxyvinyl)-3-phosphoshikimate => Chorismate. 5-O-(1-Carboxyvinyl)-3-phosphoshikimate <=> Chorismate + Orthophosphate (R01714, EC 4.2.3.5). Catalysed by chorismate synthase: JL26_04095.

[Tryptophan biosynthesis, chorismate => tryptophan (module M00023, complete in this genome)]
1) Chorismate => Anthranilate. Chorismate + Ammonia <=> Anthranilate + Pyruvate + H2O (R00985, EC 4.1.3.27). Catalysed by anthranilate synthase component I: JL26_08485; anthranilate synthase component II: JL26_08490. Alternatively: Chorismate + L-Glutamine <=> Anthranilate + Pyruvate + L-Glutamate (R00986, EC 4.1.3.27). Catalysed by anthranilate synthase component I: JL26_08485; anthranilate synthase component II: JL26_08490.
2) Anthranilate => N-(5-Phospho-D-ribosyl)anthranilate. N-(5-Phospho-D-ribosyl)anthranilate + Diphosphate <=> Anthranilate + 5-Phospho-alpha-D-ribose 1-diphosphate (R01073, EC 2.4.2.18). Catalysed by anthranilate phosphoribosyltransferase: JL26_08495.
3) N-(5-Phospho-D-ribosyl)anthranilate <=> 1-(2-Carboxyphenylamino)-1-deoxy-D-ribulose 5-phosphate (R03509, EC 5.3.1.24). Catalysed by indole-3-glycerol phosphate synthase / phosphoribosylanthranilate isomerase: JL26_08500.
4) 1-(2-Carboxyphenylamino)-1-deoxy-D-ribulose 5-phosphate => Indoleglycerol phosphate. 1-(2-Carboxyphenylamino)-1-deoxy-D-ribulose 5-phosphate <=> Indoleglycerol phosphate + CO2 + H2O (R03508, EC 4.1.1.48). Catalysed by indole-3-glycerol phosphate synthase / phosphoribosylanthranilate isomerase: JL26_08500.
5) Indoleglycerol phosphate => L-Tryptophan. L-Serine + Indoleglycerol phosphate <=> L-Tryptophan + D-Glyceraldehyde 3-phosphate + H2O (R02722, EC 4.2.1.20). Catalysed by tryptophan synthase alpha chain: JL26_08510; tryptophan synthase beta chain: JL26_08505.

[Glycolysis, core module involving three-carbon compounds (module M00002, complete in this genome)]
1) Glycerone phosphate <=> D-Glyceraldehyde 3-phosphate. D-Glyceraldehyde 3-phosphate <=> Glycerone phosphate (R01015, EC 5.3.1.1). Catalysed by triosephosphate isomerase (TIM): JL26_10215.
2) D-Glyceraldehyde 3-phosphate <=> 3-Phospho-D-glyceroyl phosphate. D-Glyceraldehyde 3-phosphate + Orthophosphate + NAD+ <=> 3-Phospho-D-glyceroyl phosphate + NADH + H+ (R01061, EC 1.2.1.12). Catalysed by glyceraldehyde 3-phosphate dehydrogenase (phosphorylating): JL26_06115.
3) 3-Phospho-D-glyceroyl phosphate <=> 3-Phospho-D-glycerate. ATP + 3-Phospho-D-glycerate <=> ADP + 3-Phospho-D-glyceroyl phosphate (R01512, EC 2.7.2.3). Catalysed by phosphoglycerate kinase: JL26_06950.
4) 3-Phospho-D-glycerate <=> 2-Phospho-D-glycerate. 2-Phospho-D-glycerate <=> 3-Phospho-D-glycerate (R01518, EC 5.4.2.11). Catalysed by 2,3-bisphosphoglycerate-dependent phosphoglycerate mutase: gpmA (JL26_01705).
5) 2-Phospho-D-glycerate <=> Phosphoenolpyruvate. 2-Phospho-D-glycerate <=> Phosphoenolpyruvate + H2O (R00658, EC 4.2.1.11). Catalysed by enolase 1/2/3: eno (JL26_06450).
6) Phosphoenolpyruvate => Pyruvate. ATP + Pyruvate <=> ADP + Phosphoenolpyruvate (R00200, EC 2.7.1.40). Catalysed by pyruvate kinase: JL26_06710.

[Pentose phosphate pathway, non-oxidative phase, fructose-6P => ribose-5P (module M00007, complete in this genome)]
1) D-Fructose 6-phosphate + D-Glyceraldehyde 3-phosphate <=> D-Erythrose 4-phosphate + D-Xylulose 5-phosphate (R01067, EC 2.2.1.1). Catalysed by transketolase: JL26_01725.
2) D-Erythrose 4-phosphate + D-Fructose 6-phosphate <=> Sedoheptulose 7-phosphate + D-Glyceraldehyde 3-phosphate. Sedoheptulose 7-phosphate + D-Glyceraldehyde 3-phosphate <=> D-Erythrose 4-phosphate + D-Fructose 6-phosphate (R08575, EC 2.2.1.2). Catalysed by transaldolase: JL26_00715.
3) Sedoheptulose 7-phosphate + D-Glyceraldehyde 3-phosphate <=> D-Ribose 5-phosphate + D-Xylulose 5-phosphate (R01641, EC 2.2.1.1). Catalysed by transketolase: JL26_01725.
4) D-Xylulose 5-phosphate <=> D-Ribulose 5-phosphate. D-Ribulose 5-phosphate <=> D-Xylulose 5-phosphate (R01529, EC 5.1.3.1). Catalysed by ribulose-phosphate 3-epimerase: JL26_10500.
5) D-Ribulose 5-phosphate <=> D-Ribose 5-phosphate. D-Ribose 5-phosphate <=> D-Ribulose 5-phosphate (R01056, EC 5.3.1.6). Catalysed by ribose 5-phosphate isomerase A: JL26_00675.

[Serine biosynthesis, glycerate-3P => serine (module M00020, complete in this genome)]
1) 3-Phospho-D-glycerate <=> 3-Phosphonooxypyruvate. 3-Phospho-D-glycerate + NAD+ <=> 3-Phosphonooxypyruvate + NADH + H+ (R01513, EC 1.1.1.95). Catalysed by D-3-phosphoglycerate dehydrogenase / 2-oxoglutarate reductase: JL26_00680.
2) 3-Phosphonooxypyruvate <=> O-Phospho-L-serine. O-Phospho-L-serine + 2-Oxoglutarate <=> 3-Phosphonooxypyruvate + L-Glutamate (R04173, EC 2.6.1.52). Catalysed by phosphoserine aminotransferase: JL26_04295.
3) O-Phospho-L-serine => L-Serine. O-Phospho-L-serine + H2O <=> L-Serine + Orthophosphate (R00582, EC 3.1.3.3). Catalysed by phosphoserine phosphatase: JL26_00440.

[Citrate cycle, first carbon oxidation, oxaloacetate => 2-oxoglutarate (module M00010, complete in this genome)]
1) Oxaloacetate + Acetyl-CoA => Citrate. Citrate + CoA <=> Acetyl-CoA + H2O + Oxaloacetate (R00351, EC 2.3.3.1). Catalysed by citrate synthase: gltA (JL26_06230).
2) Citrate => Isocitrate. Citrate <=> cis-Aconitate + H2O (R01325, EC 4.2.1.3). Catalysed by aconitate hydratase 2 / 2-methylisocitrate dehydratase: JL26_06235. Then: Isocitrate <=> cis-Aconitate + H2O (R01900, EC 4.2.1.3). Catalysed by aconitate hydratase 2 / 2-methylisocitrate dehydratase: JL26_06235. Alternatively: Citrate <=> Isocitrate (R01324, EC 4.2.1.3). Catalysed by aconitate hydratase 2 / 2-methylisocitrate dehydratase: JL26_06235.
3) Isocitrate => 2-Oxoglutarate. Isocitrate + NADP+ <=> Oxalosuccinate + NADPH + H+ (R01899, EC 1.1.1.42). Catalysed by isocitrate dehydrogenase: JL26_06240. Then: Oxalosuccinate <=> 2-Oxoglutarate + CO2 (R00268, EC 1.1.1.42). Catalysed by isocitrate dehydrogenase: JL26_06240. Alternatively: Isocitrate + NADP+ <=> 2-Oxoglutarate + CO2 + NADPH + H+ (R00267, EC 1.1.1.42). Catalysed by isocitrate dehydrogenase: JL26_06240.

[Proline biosynthesis, glutamate => proline (module M00015, complete in this genome)]
1) L-Glutamate => L-Glutamyl 5-phosphate. ATP + L-Glutamate <=> ADP + L-Glutamyl 5-phosphate (R00239, EC 2.7.2.11). Catalysed by glutamate 5-kinase: JL26_02735.
2) L-Glutamyl 5-phosphate => L-Glutamate 5-semialdehyde. L-Glutamate 5-semialdehyde + Orthophosphate + NADP+ <=> L-Glutamyl 5-phosphate + NADPH + H+ (R03313, EC 1.2.1.41). Catalysed by glutamate-5-semialdehyde dehydrogenase: JL26_07165.
3) L-Glutamate 5-semialdehyde => (S)-1-Pyrroline-5-carboxylate. L-Glutamate 5-semialdehyde <=> (S)-1-Pyrroline-5-carboxylate + H2O (R03314). Non-enzymatic.
4) (S)-1-Pyrroline-5-carboxylate => L-Proline. L-Proline + NADP+ <=> (S)-1-Pyrroline-5-carboxylate + NADPH + H+ (R01251, EC 1.5.1.2). Catalysed by pyrroline-5-carboxylate reductase: JL26_02105.

[Arginine biosynthesis, ornithine => arginine (module M00844, complete in this genome)]
1) Carbamoyl phosphate + L-Ornithine => L-Citrulline. Carbamoyl phosphate + L-Ornithine <=> Orthophosphate + L-Citrulline (R01398, EC 2.1.3.3). Catalysed by ornithine carbamoyltransferase: JL26_04140.
2) L-Citrulline + L-Aspartate => N-(L-Arginino)succinate. ATP + L-Citrulline + L-Aspartate <=> AMP + Diphosphate + N-(L-Arginino)succinate (R01954, EC 6.3.4.5). Catalysed by argininosuccinate synthase: JL26_01700.
3) N-(L-Arginino)succinate => L-Arginine + Fumarate. N-(L-Arginino)succinate <=> Fumarate + L-Arginine (R01086, EC 4.3.2.1). Catalysed by argininosuccinate lyase: JL26_02135.

[Cysteine biosynthesis, serine => cysteine (module M00021, complete in this genome)]
1) L-Serine => O-Acetyl-L-serine. L-Serine + Acetyl-CoA <=> O-Acetyl-L-serine + CoA (R00586, EC 2.3.1.30). Catalysed by serine O-acetyltransferase: JL26_09250.
2) O-Acetyl-L-serine + Hydrogen sulfide => L-Cysteine. O-Acetyl-L-serine + Hydrogen sulfide <=> L-Cysteine + Acetate (R00897, EC 2.5.1.47). Catalysed by cysteine synthase: JL26_07325.

[Lysine biosynthesis, succinyl-DAP pathway, aspartate => lysine (module M00016, partly present)]
1) L-Aspartate => 4-Phospho-L-aspartate. Reaction R00480 (thrA), as in step 1 of module M00017.
2) 4-Phospho-L-aspartate => L-Aspartate 4-semialdehyde. Reaction R02291 (JL26_01650), as in step 2 of module M00017.
3) L-Aspartate 4-semialdehyde => (2S,4S)-4-Hydroxy-2,3,4,5-tetrahydrodipicolinate. L-Aspartate 4-semialdehyde + Pyruvate <=> (2S,4S)-4-Hydroxy-2,3,4,5-tetrahydrodipicolinate + H2O (R10147, EC 4.3.3.7). Catalysed by 4-hydroxy-tetrahydrodipicolinate synthase: JL26_04675.
4) (2S,4S)-4-Hydroxy-2,3,4,5-tetrahydrodipicolinate => 2,3,4,5-Tetrahydrodipicolinate. 2,3,4,5-Tetrahydrodipicolinate + NAD+ + H2O <=> (2S,4S)-4-Hydroxy-2,3,4,5-tetrahydrodipicolinate + NADH + H+ (R04198, EC 1.17.1.8). Catalysed by 4-hydroxy-tetrahydrodipicolinate reductase: JL26_06250. Alternatively: 2,3,4,5-Tetrahydrodipicolinate + NADP+ + H2O <=> (2S,4S)-4-Hydroxy-2,3,4,5-tetrahydrodipicolinate + NADPH + H+ (R04199, EC 1.17.1.8). Catalysed by 4-hydroxy-tetrahydrodipicolinate reductase: JL26_06250.
5) 2,3,4,5-Tetrahydrodipicolinate => N-Succinyl-2-L-amino-6-oxoheptanedioate. Succinyl-CoA + 2,3,4,5-Tetrahydrodipicolinate + H2O <=> CoA + N-Succinyl-2-L-amino-6-oxoheptanedioate (R04365, EC 2.3.1.117). Catalysed by 2,3,4,5-tetrahydropyridine-2,6-dicarboxylate N-succinyltransferase: dapD (JL26_10915).
6) N-Succinyl-2-L-amino-6-oxoheptanedioate => N-Succinyl-LL-2,6-diaminoheptanedioate. Reaction R04475. No gene is listed for this step.
7) N-Succinyl-LL-2,6-diaminoheptanedioate => LL-2,6-Diaminoheptanedioate. N-Succinyl-LL-2,6-diaminoheptanedioate + H2O <=> Succinate + LL-2,6-Diaminoheptanedioate (R02734, EC 3.5.1.18). Catalysed by succinyl-diaminopimelate desuccinylase: JL26_08440.
8) LL-2,6-Diaminoheptanedioate <=> meso-2,6-Diaminoheptanedioate (R02735, EC 5.1.1.7). Catalysed by diaminopimelate epimerase: dapF (JL26_07570).
9) meso-2,6-Diaminoheptanedioate => L-Lysine. meso-2,6-Diaminoheptanedioate <=> L-Lysine + CO2 (R00451, EC 4.1.1.20). Catalysed by diaminopimelate decarboxylase: JL26_09460.

[Phenylalanine biosynthesis, chorismate => phenylpyruvate => phenylalanine (module M00024, partly present)]
1) Chorismate <=> Prephenate (R01715, EC 5.4.99.5). Catalysed by chorismate mutase / prephenate dehydratase: pheA (JL26_10950); chorismate mutase / prephenate dehydrogenase: JL26_11000.
2) Prephenate => Phenylpyruvate. Prephenate <=> Phenylpyruvate + H2O + CO2 (R01373, EC 4.2.1.51). Catalysed by chorismate mutase / prephenate dehydratase: pheA.
3) Phenylpyruvate => L-Phenylalanine. L-Phenylalanine + 2-Oxoglutarate <=> Phenylpyruvate + L-Glutamate (R00694, EC 2.6.1.1, 2.6.1.9). Catalysed by aspartate aminotransferase: JL26_03920; histidinol-phosphate aminotransferase: JL26_04275.

[Tyrosine biosynthesis, chorismate => HPP => tyrosine (module M00025, partly present)]
1) Chorismate => Prephenate. Reaction R01715 (pheA, JL26_11000), as in step 1 of module M00024.
2) Prephenate => 3-(4-Hydroxyphenyl)pyruvate. Prephenate + NAD+ <=> 3-(4-Hydroxyphenyl)pyruvate + CO2 + NADH + H+ (R01728, EC 1.3.1.12). Catalysed by chorismate mutase / prephenate dehydrogenase: JL26_11000.
3) 3-(4-Hydroxyphenyl)pyruvate => L-Tyrosine. L-Tyrosine + 2-Oxoglutarate <=> 3-(4-Hydroxyphenyl)pyruvate + L-Glutamate (R00734, EC 2.6.1.1, 2.6.1.9). Catalysed by aspartate aminotransferase: JL26_03920; histidinol-phosphate aminotransferase: JL26_04275.

[Isoleucine biosynthesis, pyruvate => 2-oxobutanoate (module M00535, partly present)]
1) Pyruvate => (R)-2-Methylmalate. Reaction R07399. No gene is listed for this step.
2) (R)-2-Methylmalate => 2-Methylmaleate. (R)-2-Methylmalate <=> 2-Methylmaleate + H2O (R03896, EC 4.2.1.35). Catalysed by 3-isopropylmalate/(R)-2-methylmalate dehydratase large subunit: JL26_04340; 3-isopropylmalate/(R)-2-methylmalate dehydratase small subunit: leuD (JL26_04345).
3) 2-Methylmaleate => D-erythro-3-Methylmalate. 2-Methylmaleate + H2O <=> D-erythro-3-Methylmalate (R03898, EC 4.2.1.35). Catalysed by 3-isopropylmalate/(R)-2-methylmalate dehydratase large subunit: JL26_04340; 3-isopropylmalate/(R)-2-methylmalate dehydratase small subunit: leuD.
4) D-erythro-3-Methylmalate => 2-Oxobutanoate. 2-Oxobutanoate + CO2 + NADH + H+ <=> D-erythro-3-Methylmalate + NAD+ (R00994, EC 1.1.1.85). Catalysed by 3-isopropylmalate dehydrogenase: JL26_05965.

[Cysteine biosynthesis, methionine => cysteine (module M00609, partly present)]
1) L-Methionine => S-Adenosyl-L-methionine. Orthophosphate + Diphosphate + S-Adenosyl-L-methionine <=> ATP + L-Methionine + H2O (R00177, EC 2.5.1.6). Catalysed by S-adenosylmethionine synthetase: JL26_03345.
2) S-Adenosyl-L-methionine => S-Adenosyl-L-homocysteine. Reaction R10404. No gene is listed for this step.
3) S-Adenosyl-L-homocysteine => S-Ribosyl-L-homocysteine. S-Adenosyl-L-homocysteine + H2O <=> S-Ribosyl-L-homocysteine + Adenine (R00194, EC 3.2.2.9). Catalysed by adenosylhomocysteine nucleosidase: JL26_09025.
4) S-Ribosyl-L-homocysteine => L-Homocysteine. S-Ribosyl-L-homocysteine <=> (S)-4,5-Dihydroxypentane-2,3-dione + L-Homocysteine (R01291, EC 4.4.1.21). Catalysed by S-ribosylhomocysteine lyase: JL26_05750.
5) L-Homocysteine => L-Cystathionine. Reaction R10305. No gene is listed for this step.
6) L-Cystathionine => L-Cysteine. Reaction R01001. No gene is listed for this step.

[Formaldehyde assimilation, ribulose monophosphate pathway (module M00345, partly present)]
1) D-Ribulose 5-phosphate + Formaldehyde <=> D-arabino-Hex-3-ulose 6-phosphate. Reaction R05338. No gene is listed for this step.
2) D-arabino-Hex-3-ulose 6-phosphate <=> D-Fructose 6-phosphate. Reaction R05339. No gene is listed for this step.
3) D-Fructose 6-phosphate <=> D-Fructose 1,6-bisphosphate. ATP + D-Fructose 6-phosphate <=> ADP + D-Fructose 1,6-bisphosphate (R00756, EC 2.7.1.11). Catalysed by 6-phosphofructokinase 1: JL26_06680.
4) D-Fructose 1,6-bisphosphate <=> D-Glyceraldehyde 3-phosphate. D-Fructose 1,6-bisphosphate <=> Glycerone phosphate + D-Glyceraldehyde 3-phosphate (R01068, EC 4.1.2.13). Catalysed by fructose-bisphosphate aldolase, class II: JL26_06945.

[Further reactions]
* N-Acetyl-L-citrulline => L-Citrulline. N-Acetyl-L-citrulline + H2O <=> Acetate + L-Citrulline (R09107, EC 3.5.1.16). Catalysed by acetylornithine deacetylase: JL26_03595.
* L-Threonine => 2-Oxobutanoate. L-Threonine <=> 2-Oxobutanoate + Ammonia (R00996, EC 4.3.1.19). Catalysed by threonine dehydratase: JL26_00665.
* N-Acetylornithine => L-Ornithine. N-Acetylornithine + H2O <=> Acetate + L-Ornithine (R00669, EC 3.5.1.16). Catalysed by acetylornithine deacetylase: JL26_03595.
* O-Phospho-L-homoserine => L-Threonine. O-Phospho-L-homoserine + H2O <=> L-Threonine + Orthophosphate (R01466, EC 4.2.3.1). Catalysed by threonine synthase: JL26_07525.
* L-Arogenate => L-Phenylalanine. L-Arogenate <=> L-Phenylalanine + H2O + CO2 (R00691, EC 4.2.1.51). Catalysed by chorismate mutase / prephenate dehydratase: pheA.
* D-Ribose 5-phosphate => 5-Phospho-alpha-D-ribose 1-diphosphate. ATP + D-Ribose 5-phosphate <=> AMP + 5-Phospho-alpha-D-ribose 1-diphosphate (R01049, EC 2.7.6.1). Catalysed by ribose-phosphate pyrophosphokinase: JL26_07725.
* 3-(Imidazol-4-yl)-2-oxopropyl phosphate => L-Histidinol phosphate. L-Histidinol phosphate + 2-Oxoglutarate <=> 3-(Imidazol-4-yl)-2-oxopropyl phosphate + L-Glutamate (R03243, EC 2.6.1.9). Catalysed by histidinol-phosphate aminotransferase: JL26_04275.
* L-Aspartate 4-semialdehyde => L-2,4-Diaminobutanoate. L-Glutamate + L-Aspartate 4-semialdehyde <=> 2-Oxoglutarate + L-2,4-Diaminobutanoate (R06977, EC 2.6.1.76). Catalysed by diaminobutyrate-2-oxoglutarate transaminase: JL26_10895.
* 3-Methyl-2-oxobutanoic acid => alpha-Isopropylmalate. alpha-Isopropylmalate + CoA <=> Acetyl-CoA + 3-Methyl-2-oxobutanoic acid + H2O (R01213, EC 2.3.3.13). Catalysed by 2-isopropylmalate synthase: JL26_07995.
* alpha-Isopropylmalate => (2R,3S)-3-Isopropylmalate. (2R,3S)-3-Isopropylmalate <=> alpha-Isopropylmalate (R10170, EC 4.2.1.33). Catalysed by 3-isopropylmalate/(R)-2-methylmalate dehydratase large subunit: JL26_04340; 3-isopropylmalate/(R)-2-methylmalate dehydratase small subunit: leuD.
* (2R,3S)-3-Isopropylmalate => 4-Methyl-2-oxopentanoate. (2R,3S)-3-Isopropylmalate + NAD+ <=> 4-Methyl-2-oxopentanoate + CO2 + NADH + H+ (R10052, EC 1.1.1.85). Catalysed by 3-isopropylmalate dehydrogenase: JL26_05965.
* L-Aspartate <=> Oxaloacetate. L-Aspartate + 2-Oxoglutarate <=> Oxaloacetate + L-Glutamate (R00355, EC 2.6.1.1). Catalysed by aspartate aminotransferase: JL26_03920.
* L-Aspartate => L-Asparagine. ATP + L-Aspartate + Ammonia <=> AMP + Diphosphate + L-Asparagine (R00483, EC 6.3.1.1). Catalysed by aspartate--ammonia ligase: JL26_08680.
* L-Glutamate => L-Glutamine. ATP + L-Glutamate + Ammonia <=> ADP + Orthophosphate + L-Glutamine (R00253, EC 6.3.1.2). Catalysed by glutamine synthetase: glnA (JL26_09645).
* L-Glutamine => L-Glutamate. 2 L-Glutamate + NADP+ <=> L-Glutamine + 2-Oxoglutarate + NADPH + H+ (R00114, EC 1.4.1.13). Catalysed by glutamate synthase (NADPH) large chain: gltB (JL26_07400); glutamate synthase (NADPH) small chain: JL26_07405.
* Glycine <=> L-Serine. 5,10-Methylenetetrahydrofolate + Glycine + H2O <=> Tetrahydrofolate + L-Serine (R00945, EC 2.1.2.1). Catalysed by glycine hydroxymethyltransferase: glyA (JL26_04135).
* L-Serine => Pyruvate. L-Serine <=> Pyruvate + Ammonia (R00220, EC 4.3.1.19). Catalysed by threonine dehydratase: JL26_00665.
* 2-Oxoglutarate <=> L-Glutamate. L-Alanine + 2-Oxoglutarate <=> Pyruvate + L-Glutamate (R00258, EC 2.6.1.2). Catalysed by alanine-synthesizing transaminase: JL26_11075.
* (S)-1-Pyrroline-5-carboxylate => L-Proline. L-Proline + NAD+ <=> (S)-1-Pyrroline-5-carboxylate + NADH + H+ (R01248, EC 1.5.1.2). Catalysed by pyrroline-5-carboxylate reductase: JL26_02105.
* O-Phospho-L-serine => L-Cysteine. O-Phospho-L-serine + Hydrogen sulfide <=> L-Cysteine + Orthophosphate (R07274, EC 2.5.1.47). Catalysed by cysteine synthase: JL26_07325.
* L-Leucine <=> 4-Methyl-2-oxopentanoate. L-Leucine + 2-Oxoglutarate <=> 4-Methyl-2-oxopentanoate + L-Glutamate (R01090, EC 2.6.1.42). Catalysed by branched-chain amino acid aminotransferase: JL26_07050.

[Modules complete in this genome]
* Valine/isoleucine biosynthesis, pyruvate => valine / 2-oxobutanoate => isoleucine (M00019)
* Serine biosynthesis, glycerate-3P => serine (M00020)
* Cysteine biosynthesis, serine => cysteine (M00021)
* Shikimate pathway, phosphoenolpyruvate + erythrose-4P => chorismate (M00022)
* Tryptophan biosynthesis, chorismate => tryptophan (M00023)
* Citrate cycle, first carbon oxidation, oxaloacetate => 2-oxoglutarate (M00010)
* Glycolysis, core module involving three-carbon compounds (M00002)
* PRPP biosynthesis, ribose-5P => PRPP (M00005)
* Pentose phosphate pathway, non-oxidative phase, fructose-6P => ribose-5P (M00007)
* Proline biosynthesis, glutamate => proline (M00015)
* Methionine biosynthesis, aspartate => homoserine => methionine (M00017)
* Threonine biosynthesis, aspartate => homoserine => threonine (M00018)
* Isoleucine biosynthesis, threonine => 2-oxobutanoate => isoleucine (M00570)
* Leucine biosynthesis, 2-oxoisovalerate => 2-oxoisocaproate (M00432)
* Arginine biosynthesis, ornithine => arginine (M00844)
